One subsystem of blankName (saracardoso/Metabolic_Models), a genome-scale metabolic model of Homo sapiens: 32 reactions and 48 genes.

1. MAR00712, EC 1.1.1.42
   isocitrate + NADP+ => AKG + CO2 + NADPH  (peroxisome)
   Genes: IDH1 or IDH2
   Evidence: PMID 15173171, 10521434
   KEGG R00267; MetaNetX MNXR115983

2. MAR03992, EC 1.6.2.2
   2 ferricytochrome B5 + NADH => 2 ferrocytochrome B5 + H+ + NAD+  (cytosol)
   Genes: CYB5R4 or CYB5R3 or CYB5R1 or CYB5R2 or CYB5R5
   Evidence: PMID 2500149, 6841358, 7294831, 8143727
   KEGG R00100; MetaNetX MNXR106388 Closed in the default model.

3. MAR04228, EC 1.13.11.6
   3-hydroxyanthranilate + O2 => 2-amino-3-carboxymuconate semialdehyde + H+  (cytosol)
   Genes: HAAO
   Evidence: PMID 12007609
   KEGG R02665; MetaNetX MNXR94889

4. MAR04263, EC 3.6.1.22
   H2O + NAD+ => AMP + 2 H+ + nicotinamide D-ribonucleotide  (cytosol)
   Genes: NUDT12

5. MAR04259, EC 3.5.1.42
   H2O + nicotinamide D-ribonucleotide => H+ + NH3 + nicotinate ribonucleotide  (cytosol)
   Evidence: PMID 7021549
   KEGG R02322; MetaNetX MNXR101969 Closed in the default model.

6. MAR04252, EC 3.1.3.5
   H2O + nicotinate ribonucleotide => nicotinate D-ribonucleoside + Pi  (cytosol)
   Genes: ACP3 or NT5C2 or NT5C1A or NT5C3A or NT5C or NT5E or NT5C3B or RBAK or NT5C1B or NT5M or NT5C1B-RDH14
   Evidence: PMID 11690631, 17405878, 6284244, 7999131
   KEGG R03346; MetaNetX MNXR102027 Closed in the default model.

7. MAR04253
   ATP + nicotinate D-ribonucleoside => ADP + H+ + nicotinate ribonucleotide  (cytosol)
   Genes: NMRK2 or NMRK1
   KEGG R03347; MetaNetX MNXR101960 Closed in the default model.

8. MAR04254, EC 2.4.2.11
   H+ + nicotinate + PRPP <=> nicotinate ribonucleotide + PPi  (cytosol)
   Genes: NAPRT
   Evidence: PMID 17604275
   KEGG R01724; MetaNetX MNXR101909, MNXR101910

9. MAR04257, EC 2.7.7.1, 2.7.7.18
   ATP + H+ + nicotinate ribonucleotide <=> deamido-NAD + PPi  (cytosol)
   Genes: NMNAT2 or NMNAT3 or NMNAT1
   KEGG R03005; MetaNetX MNXR101978

10. MAR04255, EC 3.6.1.22, 3.6.1.9
   deamido-NAD + H2O => AMP + 2 H+ + nicotinate ribonucleotide  (cytosol)
   Genes: NUDT12 or ENPP3 or ENPP1
   Evidence: PMID 11579996, 11946484
   KEGG R03004; MetaNetX MNXR97624 Closed in the default model.

11. MAR04260, EC 6.3.5.1
   ATP + deamido-NAD + glutamine + H2O => AMP + glutamate + H+ + NAD+ + PPi  (cytosol)
   Genes: NADSYN1
   Evidence: PMID 11947665, 12547821, 2107886
   Rhea 24385, 24384; KEGG R00257; MetaNetX MNXR97678

12. MAR04261, EC 6.3.5.1
   ATP + deamido-NAD + NH3 => AMP + NAD+ + PPi  (cytosol)
   Genes: NADSYN1
   KEGG R00189; MetaNetX MNXR101897

13. MAR04662, EC 2.4.2.1
   nicotinate D-ribonucleoside + Pi => H+ + nicotinate + ribose-1-phosphate  (cytosol)
   Genes: PNP
   Evidence: PMID 2301, 37803
   KEGG R02295; MetaNetX MNXR102011 Closed in the default model.

14. MAR08791, EC 2.4.2.1
   H+ + nicotinamide + ribose-1-phosphate => nicotinamide ribonucleoside + Pi  (cytosol)
   Genes: PNP
   MetaNetX MNXR103048 Closed in the default model.

15. MAR04265, EC 2.7.1.22
   ATP + nicotinamide ribonucleoside => ADP + H+ + nicotinamide D-ribonucleotide  (cytosol)
   Genes: NMRK2 or NMRK1 Closed in the default model.

16. MAR04262, EC 2.4.2.12
   nicotinamide D-ribonucleotide + PPi <=> H+ + nicotinamide + PRPP  (cytosol)
   Genes: NAMPT
   Evidence: PMID 12555668, 1443581, 14612543, 4344987, 6176238
   Rhea 16152, 16149; KEGG R01271; MetaNetX MNXR101911

17. MAR07676, EC 2.1.1.1
   nicotinamide + SAM => 1-methylnicotinamide + SAH  (cytosol)
   Genes: NNMT
   Rhea 23885, 23884; KEGG R01269; MetaNetX MNXR101981

18. MAR04251, EC 2.4.2.19
   2 H+ + PRPP + quinolinate => CO2 + nicotinate ribonucleotide + PPi  (cytosol)
   Genes: QPRT
   Evidence: PMID 17868694
   Rhea 12735, 12733; KEGG R03348; MetaNetX MNXR101980 Closed in the default model.

19. MAR04264, EC 3.1.3.5
   H2O + nicotinamide D-ribonucleotide => nicotinamide ribonucleoside + Pi  (cytosol)
   Genes: ACP3 or NT5C2 or NT5C1A or NT5C3A or NT5C or NT5E or NT5C3B or NT5C1B or NT5M or NT5C1B-RDH14 Closed in the default model.

20. Nicotinamide-Nucleotide Adenylyltransferase, EC 2.7.4.6
   ATP + H+ + nicotinamide D-ribonucleotide => NAD+ + PPi  (cytosol)
   Genes: NMNAT2 or NMNAT3
   MetaNetX MNXR95841 Closed in the default model.

21. MAR04267, EC 2.7.7.1
   ATP + H+ + nicotinamide D-ribonucleotide => NAD+ + PPi  (mitochondria)
   Genes: NMNAT2 or NMNAT3 or NMNAT1 Closed in the default model.

22. MAR04269, EC 2.7.1.23
   ATP + NAD+ => ADP + H+ + NADP+  (cytosol)
   Genes: NADK or NADK2
   Evidence: PMID 11594753
   Rhea 18630, 18629; KEGG R00104; MetaNetX MNXR101882

23. MAR04270, EC 3.1.3.2
   H2O + NADP+ => NAD+ + Pi  (cytosol)
   Genes: ACP3 or ACP5 or ACP4 or ACP1 or PXYLP1 or ACP6 or ACP7
   Rhea 28051, 28050; KEGG R00118 Closed in the default model.

24. MAR04276, EC 2.7.7.1
   ATP + H+ + nicotinate ribonucleotide => deamido-NAD + PPi  (nucleus)
   Genes: NMNAT1
   KEGG R03005; MetaNetX MNXR101978 Closed in the default model.

25. MAR04278, EC 6.3.5.1
   ATP + deamido-NAD + NH3 => AMP + NAD+ + PPi  (nucleus)
   Genes: NADSYN1
   KEGG R00189; MetaNetX MNXR101897

26. MAR07142, EC 3.2.2.5
   H2O + NAD+ => ADP-ribose + H+ + nicotinamide  (extracellular)
   Genes: CD38 or BST1
   KEGG R00102; MetaNetX MNXR101888

27. MAR07143, EC 3.2.2.5
   H2O + NAD+ => ADP-ribose + H+ + nicotinamide  (cytosol)
   Genes: CD38 or BST1
   KEGG R00102; MetaNetX MNXR101888 Closed in the default model.

28. MAR07623, EC 2.4.2.31
   [protein]-L-arginine + NAD+ => [protein]-omega-N-(ADP-D-ribosyl)-L-arginine + H+ + nicotinamide  (cytosol)
   Genes: SIRT6 or ART4 or ART1 or ART3 or ART5
   KEGG R00555; MetaNetX MNXR106580 Closed in the default model.

29. MAR07625, EC 2.4.2.31
   [protein]-L-arginine + H2O + NAD+ => [protein] + H+ + N(omega)-(ADP-D-ribosyl)-L-arginine + nicotinamide  (cytosol)
   Genes: SIRT6 or ART4 or ART1 or ART3 or ART5
   KEGG R00555; MetaNetX MNXR106580 Closed in the default model.

30. MAR07627, EC 3.2.2.5
   H2O + NADP+ => ADP-ribose-2-phosphate + H+ + nicotinamide  (cytosol)
   Genes: CD38 or BST1
   KEGG R00119; MetaNetX MNXR106397 Closed in the default model.

31. MAR08788, EC 3.2.2.5
   H2O + NADP+ => ADP-ribose-2-phosphate + H+ + nicotinamide  (extracellular)
   Genes: CD38 or BST1
   KEGG R00119; MetaNetX MNXR101895

32. MAR08790, EC 2.7.7.1
   ATP + H+ + nicotinamide D-ribonucleotide => NAD+ + PPi  (nucleus)
   Genes: NMNAT1
   MetaNetX MNXR95841 Closed in the default model.

Subsystem: Nicotinate and nicotinamide metabolism